One subsystem of Path2Models BMID000000142284, a genome-scale metabolic model of Streptomyces cattleya (strain ATCC 35852 / DSM 46488 / JCM 4925 / NBRC 14057 / NRRL 8057): 5 reactions and 4 genes.
The model assigns no subsystems; reactions are grouped by the KEGG pathway of their KEGG reaction, so a group may be only a fragment of its pathway. Arrows are two-way because the pipeline did not curate directions.

reaction | equation | compartment | EC | gene rule | PMID
2-trans,6-trans-farnesyl-diphosphate diphosphate-lyase [(1E,4S,5E,7R)-germacra-1(10),5-dien-11-ol-forming] | H2O + Farnesyl diphosphate <-> diphosphate(3-) + germacradienol | intracellular | 4.2.3.22, 4.2.3.23 | SCATT_29440 or MetaCyc_GJCM_2967_MONOMER | -
germacradienol geosmin-lyase (acetone forming) | (-)-geosmin + acetone <-> germacradienol + H2O | intracellular | 4.1.99.16 | SCATT_29440 | -
2-trans,6-trans-farnesyl-diphosphate diphosphate-lyase [(-)-Germacrene D-forming] | Farnesyl diphosphate <-> diphosphate(3-) + (-)-germacrene D | intracellular | 4.2.3.22, 4.2.3.75 | SCATT_29440 or MetaCyc_GJCM_2967_MONOMER | -
squalene mutase (cyclizing) | squalene <-> hop-22(29)-ene | intracellular | 5.4.99.17 | SCATT_49380 or MetaCyc_GJCM_4982_MONOMER | -
squalene mutase (cyclizing) | H2O + squalene <-> hopan-22-ol | intracellular | 4.2.1.129, 5.4.99.17 | SCATT_49380 | -

Genes: SCATT_29440, MetaCyc_GJCM_2967_MONOMER, SCATT_49380, MetaCyc_GJCM_4982_MONOMER

Subsystem: Sesquiterpenoid and triterpenoid biosynthesis